Path2Models BMID000000141361: Inositol phosphate metabolism
Organism: Escherichia fergusonii (strain ATCC 35469 / DSM 13698 / CDC 0568-73)
6 reactions and 7 genes.
The model assigns no subsystems; reactions are grouped by the KEGG pathway of their KEGG reaction, so a group may be only a fragment of its pathway. Arrows are two-way because the pipeline did not curate directions.

1. D-glyceraldehyde-3-phosphate aldose-ketose-isomerase (MNXR5115_i), EC 5.3.1.1
   glycerone phosphate ⇌ D-glyceraldehyde 3-phosphate  (intracellular)
   Genes: EFER_0431 or EFER_3854 or MetaCyc_GJJM_429_MONOMER or MetaCyc_GJJM_3852_MONOMER

2. myo-inositol-hexakisphosphate 4-phosphohydrolase (MNXR6331_i), EC 3.1.3.26, 3.1.3.62
   H2O + 1D-myo-inositol hexakisphosphate ⇌ 1D-myo-inositol 1,2,3,5,6-pentakisphosphate(10-) + phosphate  (intracellular)
   Genes: EFER_3043

3. 1D-myo-Inositol 4-phosphate phosphohydrolase (MNXR3547_i), EC 3.1.3.25
   H2O + 1D-myo-inositol 4-phosphate(2-) ⇌ myo-inositol + phosphate  (intracellular)
   Genes: EFER_0639 or MetaCyc_GJJM_632_MONOMER

4. 1D-myo-Inositol 3-phosphate phosphohydrolase (MNXR3546_i), EC 3.1.3.25
   H2O + 1D-myo-inositol 3-phosphate(2-) ⇌ myo-inositol + phosphate  (intracellular)
   Genes: EFER_0639 or MetaCyc_GJJM_632_MONOMER

5. 1D-myo-Inositol 1-phosphate phosphohydrolase (MNXR3542_i), EC 3.1.3.25
   H2O + 1D-myo-inositol 1-phosphate(2-) ⇌ myo-inositol + phosphate  (intracellular)
   Genes: EFER_0639

6. 1D-myo-inositol-3-phosphate lyase (isomerizing) (MNXR60386_i), EC 5.5.1.4
   beta-D-glucose 6-phosphate(2-) ⇌ 1D-myo-inositol 3-phosphate(2-)  (intracellular)